One subsystem of AGORA2 Vibrio fluvialis 560, a genome-scale metabolic model of Vibrio fluvialis 560, version 2.01: 160 reactions and 106 genes.

1. Demand for ATP, Cytosolic
   ATP + H2O -> ADP + H+ + phosphate  (cytosol)
   MetaNetX MNXR892

2. DNA replication
   -> DNA replication  (cytosol)
   Genes: (g.244760.CDS.515) and (g.244760.CDS.529) and (g.244760.CDS.3034) and (g.244760.CDS.887) and (g.244760.CDS.3386) and (g.244760.CDS.786) and (g.244760.CDS.255) and (g.244760.CDS.2439) and (g.244760.CDS.2429) and (g.244760.CDS.3916 or g.244760.CDS.2003 or g.244760.CDS.2160) and (g.244760.CDS.2739) and (g.244760.CDS.161) and (g.244760.CDS.181) and (g.244760.CDS.2269) and (g.244760.CDS.2584 or g.244760.CDS.1655) and (g.244760.CDS.2344) and (g.244760.CDS.3291)

3. Protein biosynthesis
   -> Protein biosynthesis  (cytosol)
   Genes: (g.244760.CDS.3570) and (g.244760.CDS.2194) and (g.244760.CDS.2702) and (g.244760.CDS.1103) and (g.244760.CDS.4005) and (g.244760.CDS.3237) and (g.244760.CDS.4180) and (g.244760.CDS.3683) and (g.244760.CDS.3482) and (g.244760.CDS.3454) and (g.244760.CDS.111) and (g.244760.CDS.3868) and (g.244760.CDS.3586) and (g.244760.CDS.2274) and (g.244760.CDS.1458) and (g.244760.CDS.202) and (g.244760.CDS.3064) and (g.244760.CDS.1554) and (g.244760.CDS.3584) and (g.244760.CDS.2455) and (g.244760.CDS.2956) and (g.244760.CDS.4117) and (g.244760.CDS.5) and (g.244760.CDS.3536) and (g.244760.CDS.4118) and (g.244760.CDS.1656) and (g.244760.CDS.2993) and (g.244760.CDS.303) and (g.244760.CDS.3585) and (g.244760.CDS.3711) and (g.244760.CDS.408) and (g.244760.CDS.2991) and (g.244760.CDS.3179) and (g.244760.CDS.3216) and (g.244760.CDS.1571) and (g.244760.CDS.2032) and (g.244760.CDS.3294 or g.244760.CDS.3693) and (g.244760.CDS.1466) and (g.244760.CDS.1978) and (g.244760.CDS.4234) and (g.244760.CDS.3893) and (g.244760.CDS.3460) and (g.244760.CDS.1453) and (g.244760.CDS.538) and (g.244760.CDS.994) and (g.244760.CDS.1158) and (g.244760.CDS.3018) and (g.244760.CDS.4297) and (g.244760.CDS.1848 or g.244760.CDS.822) and (g.244760.CDS.4185) and (g.244760.CDS.3759) and (g.244760.CDS.448) and (g.244760.CDS.3078) and (g.244760.CDS.3722) and (g.244760.CDS.507 or g.244760.CDS.565) and (g.244760.CDS.2946) and (g.244760.CDS.3846) and (g.244760.CDS.3824) and (g.244760.CDS.238) and (g.244760.CDS.1810) and (g.244760.CDS.1228) and (g.244760.CDS.673) and (g.244760.CDS.3319) and (g.244760.CDS.3427) and (g.244760.CDS.1275) and (g.244760.CDS.3865) and (g.244760.CDS.2747) and (g.244760.CDS.799) and (g.244760.CDS.1212) and (g.244760.CDS.3686) and (g.244760.CDS.2972) and (g.244760.CDS.3733) and (g.244760.CDS.3065)

4. RNA transcription
   -> RNA transcription  (cytosol)
   Genes: (g.244760.CDS.473) and (g.244760.CDS.2792) and (g.244760.CDS.1267) and (g.244760.CDS.4231) and (g.244760.CDS.2243) and (g.244760.CDS.3706) and (g.244760.CDS.885) and (g.244760.CDS.768) and (g.244760.CDS.2742) and (g.244760.CDS.3764)

Boundary reactions, cytosol, leaves the system: 2-(Hydroxymethyl)phenol; 4-Hydroxy-benzyl alcohol; 5-deoxyribose; 5-Methylthio-D-ribose; Hydroquinone; L-homocysteine; KDO(2)-lipid IV(A) with laurate.

Boundary reactions, cytosol, both ways: 4,5-dihydroxy-2,3-pentanedione; Produced biomass.

Boundary reactions, extracellular space, both ways: meso-2,6-Diaminoheptanedioate; 2-Hydroxyphenylacetate; L-dopa; 3-methyl-2-oxopentanoate; 4-Aminobenzoate; 5-hydroxy-L-tryptophan; Acetate; Acetaldehyde; N-acetyl-D-glucosamine; Adenosine; Adenosylcobalamin; 2-Oxoglutarate; L-alanine; L-alanyl-L-aspartate; L-alanyl-L-glutamine; L-alanyl-L-glutamate; L-alanylglycine; L-alanyl-L-histidine; L-alanyl-L-leucine; L-alanyl-L-threonine; L-arabinose; Arbutin; L-arginine; arsenite; arsenate; L-aspartate; benzoate; Benzamide; calcium(2+); Cob(I)alamin; Cob(II)alamin; Cadmium; L-cysteinylglycine; Choline; Citrate; Chloride; Carbon dioxide; Co2+; Cu2+; Cytidine; 2-deoxyadenosine; Deoxycytidine; Deoxyguanosine; Deoxyinosine; Dopamine; 2-deoxy-D-ribose; Deoxyuridine; Ethanolamine; Ethanol; Fe2+; Fe3+; Formate; D-Fructose; Fumarate; D-Galactose; galactitol; D-Galacturonate; D-Glucosamine; D-glucose; D-gluconate; D-glucuronate; L-glutamate; Glycyl-L-asparagine; Glycyl-L-aspartate; glycine betaine; Glycerol; Glycerol 3-phosphate; Gly-Cys; Glycyl-L-glutamine; Glycyl-L-glutamate; Glycylleucine; Glycyl-L-methionine; Glycylphenylalanine; Glycylproline; Glycyl-L-tyrosine; Guanine; proton; Water; Hexadecanoate (n-C16:0); Hg2+; L-histidine; Hypoxanthine; L-isoleucine; Inosine; potassium; D-lactate; L-lactate; L-leucine; L-lysine; L-malate; Maltose; Maltohexaose; maltotriose; D-Mannose; D-Methionine; L-methionine; L-methionyl-L-alanine; L-Methionine Sulfoxide; magnesium; Mn2+; D-Mannitol; Sodium; Ammonium; Nitrite; Nitrate; O2; octadecanoate (n-C18:0); Ornithine; oxalate(2-); Lead; L-phenylalanine; Protoheme; hydrogenphosphate; (R)-Pantothenate; Propionate; Diphosphate; Phenylpropanoate; L-proline; Putrescine; Pyridoxamine; Pyridoxal; Pyridoxine; Pyruvate; D-ribose; Salicin; D-glucitol; L-serine; sulfate; Spermidine; Serotonin; Stachyose; Succinate; Sucrose; Taurine; Thiamin; Thymidine; trimethylamine; Trimethylamine N-oxide; Trehalose; Tryptamine; tetradecanoate (n-C14:0); L-tyrosine; uracil; Uridine; L-valine; Xanthine; Zinc.

Subsystem: Exchange/demand reaction